Biosynthesis of unsaturated fatty acids - Escherichia coli O8 IAI1 (commensal)
KEGG pathway ecr01040
Organism: Escherichia coli O8 IAI1 (commensal) (Prokaryotes > Bacteria > Enterobacteria > Escherichia)
Derived from the reference map by orthology, which does not show that the pathway is active here.
Class: Metabolism > Lipid metabolism

Reactions:
  Palmitoyl-CoA => Hexadecanoic acid. Palmitoyl-CoA + H2O <=> CoA + Hexadecanoic acid (R01274, EC 3.1.2.2, 3.1.2.20, 3.1.2.-). Catalysed by acyl-CoA thioesterase I: tesA (ECIAI1_0497); acyl-CoA thioesterase II: tesB (ECIAI1_0456); acyl-CoA thioesterase: yciA (ECIAI1_1273).
